One subsystem of Citrobacter_youngae_Metacyc (JunGeng/Microbiota-D3), a genome-scale metabolic model of Citrobacter youngae: 3 reactions and 4 genes.

1. fructokinase;ATP:D-fructose 6-phosphotransferase;manno(fructo)kinase, EC 2.7.1.4
   ATP + beta-D-fructofuranose => ADP + beta-D-fructofuranose 6-phosphate + H+  (system)
   Genes: WP_124021488.1 or QRZ63_RS23095

2. phosphohexose isomerase;phosphoglucose isomerase;glucose-6-phosphate isomerase;Glucose-6-phosphate isomerase;glucose 6-phosphate isomerase, EC 5.3.1.9
   D-glucose-6-phosphate <=> beta-D-fructofuranose 6-phosphate  (system)
   Genes: pgi

3. phosphoglucomutase;alpha-phosphoglucomutase, EC 5.4.2.2
   alpha-D-glucopyranose 1-phosphate <=> D-glucose-6-phosphate  (system)
   Genes: WP_124021300.1

Subsystem: sucrose degradation IV (sucrose phosphorylase)